Taurine and hypotaurine metabolism in Kitasatospora setae (strain ATCC 33774 / DSM 43861 / JCM 3304 / KCC A-0304 / NBRC 14216 / KM-6054)
Subsystem of Path2Models BMID000000141454, a genome-scale metabolic model of Kitasatospora setae (strain ATCC 33774 / DSM 43861 / JCM 3304 / KCC A-0304 / NBRC 14216 / KM-6054). It holds 11 reactions and 20 genes.
The model assigns no subsystems; reactions are grouped by the KEGG pathway of their KEGG reaction, so a group may be only a fragment of its pathway. Arrows are two-way because the pipeline did not curate directions.

reaction | equation | compartment | EC | gene rule | PMID
MNXR4502_i: acetyl-CoA:phosphate acetyltransferase | CoA + acetyl phosphate(2-) ⇌ acetyl-CoA(4-) + phosphate | intracellular | 2.3.1.8 | KSE_50640 or MetaCyc_GJFD_5066_MONOMER | -
MNXR3211_i: 3-Sulfo-L-alanine carboxy-lyase (taurine-forming) | H(+) + L-cysteate(1-) ⇌ CO(2) + taurine | intracellular | 4.1.1.-, 4.1.1.15, 4.1.1.29 | KSE_25120 | -
MNXR4987_i: Taurine, 2-oxoglutarate:O2 oxidoreductase (sulfite-forming) | CO(2) + ammonioacetaldehyde + succinate(2-) + HSO(3)(-) ⇌ 2-oxoglutarate + taurine + dioxygen | intracellular | 1.14.11.17 | KSE_70900 | -
MNXR32818_i: L-glutamate:NAD+ oxidoreductase (deaminating) | H2O + NAD(+) + L-glutamate ⇌ H(+) + NADH(2-) + NH4(+) + 2-oxoglutarate | intracellular | 1.4.1.2, 1.4.1.3, 1.4.1.4 | KSE_28940 or KSE_03840 or KSE_20420 or KSE_20430 or MetaCyc_GJFD_2889_MONOMER | -
MNXR33690_i: taurine:2-oxoglutarate aminotransferase | 2-oxoglutarate + taurine ⇌ sulfoacetaldehyde + L-glutamate | intracellular | 2.6.1.55 | KSE_52680 | -
MNXR8246_i: taurine:pyruvate aminotransferase | pyruvate + taurine ⇌ L-alanine zwitterion + sulfoacetaldehyde | intracellular | 2.6.1.77 | MetaCyc_GJFD_5270_MONOMER | -
MNXR621_i: L-Alanine:NAD+ oxidoreductase (deaminating) | H2O + L-alanine zwitterion + NAD(+) ⇌ H(+) + NADH(2-) + NH4(+) + pyruvate | intracellular | 1.4.1.1 | KSE_57460 or KSE_19320 or KSE_47640 or MetaCyc_GJFD_5761_MONOMER | -
MNXR1352_i: L-Cysteine:oxygen oxidoreductase | H(+) + 3-sulfino-L-alanine ⇌ dioxygen + L-cysteine zwitterion | intracellular | 1.13.11.20 | MetaCyc_GJFD_2941_MONOMER or MetaCyc_GJFD_6205_MONOMER | -
MNXR59275_i: (5-L-glutamyl)-peptide:taurine 5-glutamyltransferase | taurine + (5-L-Glutamyl)-peptide ⇌ a peptide + 5-Glutamyl-taurine | intracellular | 2.3.2.2 | KSE_63980 | -
MNXR215_i: 3-Sulfino-L-alanine carboxy-lyase | H(+) + 3-sulfino-L-alanine ⇌ CO(2) + hypotaurine zwitterion | intracellular | 4.1.1.15, 4.1.1.29 | KSE_25120 | -
MNXR390_i: ATP:acetate phosphotransferase | acetyl phosphate(2-) + ADP ⇌ acetate + ATP | intracellular | 2.7.2.1, 2.7.2.15 | KSE_50630 or MetaCyc_GJFD_5065_MONOMER | -

Genes: KSE_57460, KSE_19320, KSE_47640, MetaCyc_GJFD_5761_MONOMER, KSE_28940, KSE_03840, KSE_20420, KSE_20430, MetaCyc_GJFD_2889_MONOMER, KSE_70900, KSE_50640, MetaCyc_GJFD_5066_MONOMER, KSE_25120, KSE_63980, KSE_50630, MetaCyc_GJFD_5065_MONOMER, KSE_52680, MetaCyc_GJFD_5270_MONOMER, MetaCyc_GJFD_2941_MONOMER, MetaCyc_GJFD_6205_MONOMER